G62_carveme (liaochen1988/Deep_learning_metabolomics_Sergei): Aromatic Compound degradation
Organism: an organism or community that the file does not name
3 reactions.
The model file names no subsystems; reactions are grouped by the subsystem or pathway that their identifiers have in BiGG, VMH, KEGG or MetaCyc, so a group may be only a fragment of its pathway.

- CoA + 4 H+ + O-Succinylbenzoyl-CoA <-> Benzoyl-CoA + Succinyl-CoA in the cytosol. Benzoylsuccinyl-CoA thiolase, no gene assigned. MetaNetX MNXR96324.
- Benzaldehyde + H2O + NAD+ <-> Benzoate + 2 H+ + NADH in the cytosol. Benzaldehyde dehydrogenase (EC 1.2.1.28, 1.2.1.29), no gene assigned. Rhea 11840, 11841; KEGG R01419, R01486; MetaNetX MNXR96365.
- ATP + Benzoate + CoA + 4 H+ -> AMP + Benzoyl-CoA + Diphosphate in the cytosol. Benzoate CoA ligase (EC 6.2.1.25), no gene assigned. Rhea 10132, 10133; KEGG R01422; MetaNetX MNXR96223.